One subsystem of BC (cumbof/muODE), a genome-scale metabolic model of an organism or community that the file does not name: 8 reactions and 6 genes.

reaction | equation | compartment | EC | gene rule | PMID
Phosphoenolpyruvate:UDP-N-acetyl-D-glucosamine 1-carboxyvinyl-transferase | Phosphoenolpyruvate + UDP-N-acetylglucosamine => Phosphate + UDP-N-acetylglucosamine enolpyruvate | cytosol | 2.5.1.7 | CP022412_2_3511 | -
UDP-N-acetylmuramate:NADP+ oxidoreductase | H+ + NADH + UDP-N-acetylglucosamine enolpyruvate => NAD + UDP-MurNAc | cytosol | 1.3.1.98 | CP022412_2_2965 | -
UDP-N-acetylmuramate:L-alanine ligase (ADP-forming) | ATP + L-Alanine + UDP-MurNAc => H+ + ADP + Phosphate + UDP-N-acetylmuramoyl-L-alanine | cytosol | 6.3.2.8 | CP022412_2_949 | -
UDP-N-acetylmuramate:NADP+ oxidoreductase | H+ + NADPH + UDP-N-acetylglucosamine enolpyruvate => NADP + UDP-MurNAc | cytosol | 1.3.1.98 | CP022412_2_2965 | -
D-AlanineD-Alanine ligase (ADP-forming) | ATP + 2 D-Alanine => H+ + ADP + Phosphate + Ala-Ala | cytosol | 6.3.2.4 | CP022412_2_1064 | -
UDP-N-acetylmuramoyl-L-alanyl-D-glutamyl-L-lysine:alanyl-D-alanine ligase (ADP-forming) | ATP + Ala-Ala + UDP-N-acetylmuramoyl-L-alanyl-D-glutamyl-L-lysine => H+ + ADP + Phosphate + UDP-N-acetylmuramoyl-L-alanyl-D-glutamyl-L-lysyl-D-alanyl-D-alanine | cytosol | 6.3.2.10 | CP022412_2_1026 | -
UDP-N-acetylmuramoyl-L-alanyl-D-glutamyl-meso-2,6-diaminoheptanedioate:D-alanyl-D-alanine ligase(ADP-forming) | ATP + Ala-Ala + UDP-N-acetylmuramoyl-L-alanyl-D-gamma-glutamyl-meso-2-6-diaminopimelate => H+ + ADP + Phosphate + UDP-N-acetylmuramoyl-L-alanyl-D-glutamyl-6-carboxy-L-lysyl-D-alanyl- D-alanine | cytosol | 6.3.2.10 | CP022412_2_1026 | -
UDP-N-acetylmuramoyl-L-alanyl-D-glutamate:(L)-meso-2,6-diaminoheptanedioate gamma-ligase (ADP-forming) | ATP + meso-2,6-Diaminopimelate + UDP-N-acetylmuramoyl-L-alanyl-D-glutamate => H+ + ADP + Phosphate + UDP-N-acetylmuramoyl-L-alanyl-D-gamma-glutamyl-meso-2-6-diaminopimelate | cytosol | 6.3.2.13 | CP022412_2_954 | -

Subsystem: UDP-N-acetylmuramoyl-pentapeptide biosynthesis III (meso-diaminopimelate containing)